beta-Alanine metabolism in Fusobacterium periodonticum
Subsystem of 860.19 (emmamglass/PATHGENN), a genome-scale metabolic model of Fusobacterium periodonticum. It holds 4 reactions and 4 genes.
The model file names no subsystems; reactions are grouped by the subsystem or pathway that their identifiers have in BiGG, VMH, KEGG or MetaCyc, so a group may be only a fragment of its pathway.
Gene identifiers with a prefix, such as fpei:C4N17_12150, appear to be sequence matches in KEGG and can belong to other species.

1. 3-aminopropanal:NAD+ oxidoreductase, EC 1.2.1.-, 1.2.1.19, 1.2.1.3
   3-Aminopropanal + H2O + NAD <-> beta-Alanine + NADH + 2 H+  (cytosol)
   Genes: fpei:C4N17_12150

2. Malonyl-CoA Decarboxylase, EC 4.1.1.9
   Malonyl-CoA + H+ -> CO2 + Acetyl-CoA  (cytosol)
   Genes: sme:SMa0151

3. Propanoyl-Coa:(Acceptor) 2,3-Oxidoreductase, EC 1.3.99.3
   Acrylyl-CoA + FADH2 -> FAD + Propionyl-CoA  (cytosol)
   Genes: psyt:DSAG12_01122

4. L-Aspartate 1-Carboxy-Lyase (Beta-Alanine-Forming), EC 4.1.1.11, 4.1.1.15
   L-Aspartate + H+ -> beta-Alanine + CO2  (cytosol)
   Genes: fpei:C4N17_12175

Genes: fpei:C4N17_12150, sme:SMa0151, psyt:DSAG12_01122, fpei:C4N17_12175